One subsystem of Microcystis_aeruginosa_PCC_7941_net_KBase_model (jackmeersman/ComputationalBiologyResearch), a genome-scale metabolic model of Microcystis aeruginosa PCC 7941: 4 reactions and 4 genes.
The model file names no subsystems; reactions are grouped by the subsystem or pathway that their identifiers have in BiGG, VMH, KEGG or MetaCyc, so a group may be only a fragment of its pathway.

reaction | equation | compartment | EC | gene rule | PMID
acetaldehyde:NAD+ oxidoreductase (CoA-acetylating) | NAD + CoA + Acetaldehyde ⇌ NADH + Acetyl-CoA + H+ | cytosol_0 | 1.2.1.10 | kb|g.26112.CDS.3277 | -
L phenylalanine carboxy lyase phenylethylamine forming | L-Phenylalanine + H+ → CO2 + Phenethylamine | cytosol_0 | 4.1.1.28, 4.1.1.53 | kb|g.26112.CDS.2511 | -
L-Phenylalanine:2-oxoglutarate aminotransferase | 2-Oxoglutarate + L-Phenylalanine ⇌ L-Glutamate + Phenylpyruvate | cytosol_0 | 2.6.1.1, 2.6.1.5, 2.6.1.57 | kb|g.26112.CDS.1710 | -
Phenylpyruvate:oxygen oxidoreductase (hydroxylating,decarboxylating) | O2 + Phenylpyruvate → CO2 + 2-Hydroxyphenylacetate | cytosol_0 | 1.13.11.27 | ((kb|g.26112.CDS.1657)) or ((kb|g.26112.CDS.1657)) | -

Genes: kb|g.26112.CDS.3277, kb|g.26112.CDS.1657, kb|g.26112.CDS.2511, kb|g.26112.CDS.1710

Subsystem: Phenylalanine metabolism